One subsystem of Automatically generated from KEGG database (eljungqvist/eciGEL), a genome-scale metabolic model of an organism or community that the file does not name: 29 reactions and 22 genes.

reaction | equation | compartment | EC | gene rule | PMID
ATP:L-methionine S-adenosyltransferase | Orthophosphate + Diphosphate + S-Adenosyl-L-methionine <=> H2O + ATP + L-Methionine | cytosol | 2.5.1.6 | IB49_06120 | -
S-Adenosyl-L-methionine:L-homocysteine S-methyltransferase | S-Adenosyl-L-methionine + L-Homocysteine <=> S-Adenosyl-L-homocysteine + L-Methionine + H+ | cytosol | 2.1.1.10 | IB49_13860 | -
S-Adenosyl-L-homocysteine homocysteinylribohydrolase | H2O + S-Adenosyl-L-homocysteine => Adenine + S-Ribosyl-L-homocysteine | cytosol | 3.2.2.9 | IB49_04580 | -
S-(5-deoxy-D-ribos-5-yl)-L-homocysteine homocysteine-lyase [(4S)-4,5-dihydroxypentan-2,3-dione-forming] | S-Ribosyl-L-homocysteine => L-Homocysteine + (S)-4,5-Dihydroxypentane-2,3-dione | cytosol | 4.4.1.21 | IB49_06190 | -
O-acetyl-L-homoserine acetate-lyase (L-homocysteine forming) | Thiosulfate + Thioredoxin + O-Acetyl-L-homoserine <=> Acetate + Sulfite + L-Homocysteine + Thioredoxin disulfide | cytosol | - | IB49_04570 or IB49_11840 or IB49_14655 | -
O-acetyl-L-serine:thiosulfate 2-amino-2-carboxyethyltransferase | Thiosulfate + O-Acetyl-L-serine <=> Acetate + H+ + S-Sulfo-L-cysteine | cytosol | 2.5.1.144 | IB49_10545 | -
O3-acetyl-L-serine:L-homocysteine S-(2-amino-2-carboxyethyl)transferase | L-Homocysteine + O-Acetyl-L-serine => Acetate + H+ + L-Cystathionine | cytosol | 2.5.1.134 | IB49_04575 | - Closed in the default model.
L-cystathionine L-homocysteine-lyase (deaminating; pyruvate-forming) | H2O + L-Cystathionine => Ammonia + Pyruvate + H+ + L-Homocysteine | cytosol | 4.4.1.13 | IB49_06650 or IB49_14660 | -
L-cystine thiocysteine-lyase (deaminating; pyruvate-forming) | H2O + L-Cystine <=> Ammonia + Pyruvate + H+ + Thiocysteine | cytosol | 4.4.1.1, 4.4.1.13, 4.4.1.35 | IB49_06650 or IB49_04570 or IB49_14660 | -
L-methionine methanethiol-lyase (deaminating;2-oxobutanoate-forming) | H2O + L-Methionine => Ammonia + H+ + 2-Oxobutanoate + Methanethiol | cytosol | 4.4.1.11 | IB49_04570 | -
2-aminobutanoate:2-oxoglutarate aminotransferase | 2-Oxoglutarate + (S)-2-Aminobutanoate <=> L-Glutamate + 2-Oxobutanoate | cytosol | 2.6.1.42 | IB49_05190 | -
L-cysteate:2-oxoglutarate aminotransferase | 2-Oxoglutarate + L-Cysteate <=> L-Glutamate + 3-Sulfopyruvate | cytosol | 2.6.1.1 | IB49_02630 or IB49_06635 | -
3-sulfino-L-alanine:2-oxoglutarate aminotransferase | 2-Oxoglutarate + 3-Sulfino-L-alanine <=> L-Glutamate + 3-Sulfinylpyruvate | cytosol | 2.6.1.1 | IB49_02630 or IB49_06635 | -
2-keto-4-methylthiobutyrate transamination | L-Glutamate + 4-Methylthio-2-oxobutanoic acid <=> 2-Oxoglutarate + L-Methionine | cytosol | 2.6.1.5, 2.6.1.57 | IB49_15040 | -
L-cysteine:2-oxoglutarate aminotransferase | 2-Oxoglutarate + L-Cysteine <=> Glutamate + Mercaptopyruvate | cytosol | 2.6.1.1 | IB49_02630 or IB49_06635 | -
3-Mercaptolactate:NAD+ oxidoreductase | NAD+ + 3-Mercaptolactate <=> NADH + H+ + Mercaptopyruvate | cytosol | 1.1.1.27 | IB49_12995 | -
(R)-2-hydroxyacid:NAD+ oxidoreductase | NAD+ + (S)-3-Sulfolactate <=> NADH + H+ + 3-Sulfopyruvate | cytosol | 1.1.1.310 | IB49_03020 | -
(2R)-3-sulfolactate:NADP+ oxidoreductase | NADP+ + (2R)-3-Sulfolactate <=> NADPH + H+ + 3-Sulfopyruvate | cytosol | 1.1.1.338 | IB49_01645 | -
O-Succinyl-L-homoserine succinate-lyase (deaminating; 2-oxobutanoate-forming) | H2O + O-Succinyl-L-homoserine => Ammonia + Succinate + 2 H+ + 2-Oxobutanoate | cytosol | 2.5.1.48 | IB49_04570 or IB49_14655 | -
methylthioadenosine methylthioribohydrolase | H2O + 5'-Methylthioadenosine => Adenine + 5-Methylthio-D-ribose | cytosol | 3.2.2.9, 3.2.2.16 | IB49_04580 | -
ATP:S5-methyl-5-thio-D-ribose 1-phosphotransferase | ATP + 5-Methylthio-D-ribose <=> ADP + H+ + S-Methyl-5-thio-D-ribose 1-phosphate | cytosol | 2.7.1.100 | IB49_15030 | -
5-methylthio-5-deoxy-D-ribose-1-phosphate ketol-isomerase | S-Methyl-5-thio-D-ribose 1-phosphate <=> S-Methyl-5-thio-D-ribulose 1-phosphate | cytosol | 5.3.1.23 | IB49_15025 | -
L-methionine:oxidized-thioredoxin S-oxidoreductase | Thioredoxin + L-Methionine S-oxide => H2O + L-Methionine + Thioredoxin disulfide | cytosol | 1.8.4.13, 1.8.4.14 | IB49_05855 | -
2-hydroxy-5-(methylthio)-3-oxopent-1-enyl phosphate phosphohydrolase | H2O + 2-Hydroxy-3-keto-5-methylthiopentenyl-1-phosphate => Orthophosphate + 1,2-Dihydroxy-5-(methylthio)pent-1-en-3-one | cytosol | 3.1.3.77, 3.1.3.87 | IB49_15050 | -
L-cysteine hydrogen-sulfide-lyase (deaminating; pyruvate-forming) | H2O + L-Cysteine => Ammonia + Pyruvate + H+ + Hydrogen sulfide | cytosol | 4.4.1.1, 4.4.1.13, 4.4.1.28 | IB49_06650 or IB49_04570 or IB49_14660 | -
O-acetyl-L-homoserine:hydrogen sulfide S-(3-amino-3-carboxypropyl)transferase; | Hydrogen sulfide + O-Acetyl-L-homoserine => Acetate + H+ + L-Homocysteine | cytosol | 2.5.1.49 | IB49_11840 | -
O-phospho-L-serine:hydrogen-sulfide 2-amino-2-carboxyethyltransferase | Hydrogen sulfide + O-Phospho-L-serine <=> Orthophosphate + L-Cysteine | cytosol | 2.5.1.47, 2.5.1.65 | IB49_10545 | -
O-Acetyl-L-homoserine succinate-lyase (adding cysteine) | L-Cysteine + O-Acetyl-L-homoserine => Acetate + H+ + L-Cystathionine | cytosol | 2.5.1.48 | IB49_04570 or IB49_14655 | -
O-Succinyl-L-homoserine succinate-lyase (adding cysteine) | L-Cysteine + O-Succinyl-L-homoserine => Succinate + H+ + L-Cystathionine | cytosol | 2.5.1.48 | IB49_04570 or IB49_14655 | -

Genes: IB49_06120, IB49_04580, IB49_13860, IB49_04570, IB49_06650, IB49_14660, IB49_02630, IB49_06635, IB49_14655, IB49_11840, IB49_06190, IB49_05855, IB49_12995, IB49_10545, IB49_15030, IB49_15025, IB49_03020, IB49_01645, IB49_15050, IB49_15040, IB49_04575, IB49_05190

Subsystem: Cysteine and methionine metabolism